One subsystem of Sco-GEM (hongzhonglu/AlphaGEM), a genome-scale metabolic model of Streptomyces coelicolor A3(2): 9 reactions and 19 genes.
The model file names no subsystems; reactions are grouped by the subsystem or pathway that their identifiers have in BiGG, VMH, KEGG or MetaCyc, so a group may be only a fragment of its pathway.

- 1-aminocyclopropane-1-carboxylate + H2O -> Ammonium + 2-Oxobutanoate in the cytoplasm. 4.1.99.4-RXN (EC 3.5.99.7), encoded by SCO5247.
- 2-Oxobutanoate + H+ + O2 + Phosphate -> CO2 + Hydrogen peroxide + Propanoyl phosphate in the cytoplasm. phosphate acetyltransferase, no gene assigned.
- ATP + CoA + Propionate (n-C3:0) <-> AMP + Propanoyl-CoA + Diphosphate in the cytoplasm. acetyl-CoA synthase (propionate) (EC 6.2.1.1), encoded by acsA or SCO6195.
- ATP + Bicarbonate + Propanoyl-CoA -> ADP + H+ + (S)-Methylmalonyl-CoA + Phosphate in the cytoplasm. propionyl-CoA carboxylase (EC 6.4.1.3), encoded by (accD1 and fabG) or (SCO4380 and SCO4381) or ((accA2 or accA1) and SCO4925 and pccB).
- ATP + Propionate (n-C3:0) -> Diphosphate + Propinol adenylate in the cytoplasm. acetyl-CoA synthetase (EC 6.2.1.1), encoded by acsA or SCO5983 or SCO6195.
- CoA + Propinol adenylate -> AMP + Propanoyl-CoA in the cytoplasm. acetyl-CoA synthetase (EC 6.2.1.1), encoded by acsA or SCO5983 or SCO6195.
- H2O + Acryloyl-CoA <-> 3-Hydroxypropanoyl coenzymeA in the cytoplasm. enoyl-CoA hydratase (EC 4.2.1.17), encoded by SCO0364 or SCO4930 or SCO6948 or SCO5979 or SCO4384 or SCO6732.
- CoA + (S)-Methylmalonate semialdehyde + NAD+ <-> H+ + (R)-Methylmalonyl-CoA + NADH in the cytoplasm. methylmalonate-semialdehyde dehydrogenase (methymalonate semialdehyde, non-decarboxylating) (EC 1.2.1.18), encoded by msdA.
- CoA + (S)-Methylmalonate semialdehyde + NAD+ -> CO2 + NADH + Propanoyl-CoA in the cytoplasm. methylmalonate-semialdehyde dehydrogenase (methymalonate semialdehyde) (EC 1.2.1.27), encoded by msdA.

Subsystem: Propanoate metabolism